Bacterial secretion system - Methanococcus maripaludis DSM 2067
KEGG pathway mmad03070
Organism: Methanococcus maripaludis DSM 2067 (Prokaryotes > Archaea > Methanobacteriota > Methanococcus)
The steps and any description are KEGG's general ones. This genome's genes are matched to them by orthology.
Class: Environmental Information Processing > Membrane transport

Genes
- MMJJ_13150: preprotein translocase subunit SecD [K03072]
- MMJJ_13140: preprotein translocase subunit SecF [K03074]
- MMJJ_14170: preprotein translocase subunit SecY [K03076]
- ffh (MMJJ_12850): Signal recognition particle protein [K03106; EC 3.6.5.4]
- ftsY (MMJJ_02950): fused signal recognition particle receptor [K03110]
